Genome-scale model of Yarrowia lipolytica (edkerk/YarrowiaLipolytica-GEM): Pentose phosphate pathway
Organism: an organism or community that the file does not name
12 reactions.

1. deoxyribokinase, EC 2.7.1.15
   ATP + 2-deoxy-D-ribose → H+ + ADP + 2-deoxy-D-ribose 5-phosphate  (cytoplasm)

2. glucose 6-phosphate dehydrogenase, EC 1.1.1.49
   NADP(+) + D-glucose 6-phosphate → H+ + NADPH + 6-O-phosphono-D-glucono-1,5-lactone  (cytoplasm)

3. 6-phosphogluconolactonase, EC 3.1.1.31
   H2O + 6-O-phosphono-D-glucono-1,5-lactone → H+ + 6-phospho-D-gluconate  (cytoplasm)

4. phosphogluconate dehydrogenase, EC 1.1.1.44
   NADP(+) + 6-phospho-D-gluconate → NADPH + CO2 + D-ribulose 5-phosphate  (cytoplasm)

5. ribose-5-phosphate isomerase, EC 5.3.1.6
   D-ribulose 5-phosphate ⇌ ribose-5-phosphate  (cytoplasm)

6. transketolase 1, EC 2.2.1.1
   ribose-5-phosphate + D-xylulose 5-phosphate ⇌ glyceraldehyde 3-phosphate + sedoheptulose 7-phosphate  (cytoplasm)

7. transaldolase, EC 2.2.1.2
   glyceraldehyde 3-phosphate + sedoheptulose 7-phosphate ⇌ D-erythrose 4-phosphate + D-fructose 6-phosphate  (cytoplasm)

8. transketolase 2, EC 2.2.1.1
   D-erythrose 4-phosphate + D-xylulose 5-phosphate ⇌ D-fructose 6-phosphate + glyceraldehyde 3-phosphate  (cytoplasm)

9. phosphofructokinase (s7p), EC 2.7.1.11
   ATP + sedoheptulose 7-phosphate → H+ + ADP + sedoheptulose 1,7-bisphosphate  (cytoplasm)

10. ribulose 5-phosphate 3-epimerase, EC 5.1.3.1
   D-ribulose 5-phosphate ⇌ D-xylulose 5-phosphate  (cytoplasm)

11. ribokinase, EC 2.7.1.15
   ATP + D-ribose → H+ + ADP + ribose-5-phosphate  (cytoplasm)

12. ATP:D-Gluconate 6-phosphotransferase, EC 2.7.1.12
   ATP + D-gluconate → H+ + ADP + 6-phospho-D-gluconate  (cytoplasm)